# Oxidative phosphorylation - Yersinia pseudotuberculosis EP2/+
KEGG pathway ypr00190
Organism: Yersinia pseudotuberculosis EP2/+ (Prokaryotes > Bacteria > Enterobacteria > Yersinia)
Derived from the reference map by orthology, which does not show that the pathway is active here.
Class: Metabolism > Energy metabolism

## Reactions
* Succinate + Quinone => Fumarate + Hydroquinone. Quinone + Succinate <=> Hydroquinone + Fumarate (R02164, EC 1.3.5.1). Catalysed by succinate dehydrogenase flavoprotein subunit: sdhA (BZ20_856); succinate dehydrogenase iron-sulfur subunit: sdhB (BZ20_855); succinate dehydrogenase cytochrome b subunit: sdhC (BZ20_858); succinate dehydrogenase membrane anchor subunit: sdhD (BZ20_857); succinate dehydrogenase flavoprotein subunit: frdA (BZ20_1698); succinate dehydrogenase iron-sulfur subunit: frdB (BZ20_1699); succinate dehydrogenase subunit C: frdC (BZ20_1700); succinate dehydrogenase subunit D: frdD (BZ20_1701).
* Ubiquinone + NADH + H+ => Ubiquinol + NAD+. Ubiquinone + NADH + H+ + 4 H+ <=> Ubiquinol + NAD+ + 4 H+ (R11945, EC 7.1.1.2). Catalysed by NADH-quinone oxidoreductase subunit A: BZ20_3622; NADH-quinone oxidoreductase subunit B: nuoB (BZ20_3623); NADH-quinone oxidoreductase subunit E: nuoE (BZ20_3625); NADH-quinone oxidoreductase subunit F: nuoF (BZ20_3626); NADH-quinone oxidoreductase subunit G: nuoG (BZ20_3627); NADH-quinone oxidoreductase subunit H: nuoH (BZ20_3628); NADH-quinone oxidoreductase subunit I: BZ20_3629; NADH-quinone oxidoreductase subunit J: nuoJ (BZ20_3630); NADH-quinone oxidoreductase subunit K: nuoK (BZ20_3631); NADH-quinone oxidoreductase subunit L: nuoL (BZ20_3632); NADH-quinone oxidoreductase subunit M: nuoM (BZ20_3633); NADH-quinone oxidoreductase subunit N: BZ20_3634; NADH-quinone oxidoreductase subunit C/D: nuoD (BZ20_3624).

## Other genes on the map
* ndh (BZ20_3753): NADH dehydrogenase [K03885; EC 1.6.5.9]
* cyoE (BZ20_1098): protoheme IX farnesyltransferase [K02257; EC 2.5.1.141]
* cyoD (BZ20_1097): cytochrome o ubiquinol oxidase subunit IV [K02300]
* cyoC (BZ20_1096): cytochrome o ubiquinol oxidase, subunit III [K02299]
* cyoB (BZ20_1095): cytochrome o ubiquinol oxidase, subunit I [K02298; EC 7.1.1.3]
* cyoA (BZ20_1094): ubiquinol oxidase, subunit II [K02297; EC 7.1.1.3]
* cydA (BZ20_850): cytochrome d ubiquinol oxidase subunit 1 [K00425; EC 7.1.1.7]
* cydB (BZ20_849): cytochrome d ubiquinol oxidase, subunit II [K00426; EC 7.1.1.7]
* BZ20_848: cyd operon protein YbgT [K00424; EC 7.1.1.7]
* atpA (BZ20_2132): ATP synthase F1, alpha subunit [K02111; EC 7.1.2.2, 7.2.2.1]
* atpD (BZ20_2134): ATP synthase F1, beta subunit [K02112; EC 7.1.2.2, 7.2.2.1]
* atpG (BZ20_2133): ATP synthase F1, gamma subunit [K02115]
* atpH (BZ20_2131): ATP synthase F1, delta subunit [K02113]
* atpC (BZ20_2135): ATP synthase F1, epsilon subunit [K02114]
* atpB (BZ20_2128): ATP synthase F0, A subunit [K02108]
* atpF (BZ20_2130): ATP synthase F0, B subunit [K02109]
* atpE (BZ20_2129): ATP synthase F0, C subunit [K02110]
* ppa (BZ20_1653): inorganic pyrophosphatase [K01507; EC 3.6.1.1]
* ppk1 (BZ20_3405): polyphosphate kinase 1 [K00937; EC 2.7.4.1]

## Modules complete in this genome
* Fumarate reductase, prokaryotes (M00150)
* Cytochrome bd ubiquinol oxidase (M00153)
* NADH:quinone oxidoreductase, prokaryotes (M00144)
* Succinate dehydrogenase, prokaryotes (M00149)
* Cytochrome o ubiquinol oxidase (M00417)
* F-type ATPase, prokaryotes and chloroplasts (M00157)
